Lysine degradation in Tsukamurella paurometabola (strain ATCC 8368 / DSM 20162 / JCM 10117 / NBRC 16120 / NCTC 13040)
Subsystem of Path2Models BMID000000140812, a genome-scale metabolic model of Tsukamurella paurometabola (strain ATCC 8368 / DSM 20162 / JCM 10117 / NBRC 16120 / NCTC 13040). It holds 10 reactions and 48 genes.
The model assigns no subsystems; reactions are grouped by the KEGG pathway of their KEGG reaction, so a group may be only a fragment of its pathway. Arrows are two-way because the pipeline did not curate directions.

- H2O + crotonoyl-CoA(4-) <=> (S)-3-hydroxybutanoyl-CoA(4-) in the intracellular. (S)-3-Hydroxybutanoyl-CoA hydro-lyase (EC 4.2.1.-, 4.2.1.116, 4.2.1.17, 4.2.1.55), encoded by Tpau_2831 or Tpau_2936 or Tpau_3363 or Tpau_3816 or Tpau_3826 or Tpau_3837 or Tpau_3941 or Tpau_4183 or MetaCyc_GI2W_992_MONOMER or MetaCyc_GI2W_1425_MONOMER or MetaCyc_GI2W_1435_MONOMER or MetaCyc_GI2W_2054_MONOMER or MetaCyc_GI2W_2056_MONOMER or MetaCyc_GI2W_2861_MONOMER or MetaCyc_GI2W_2969_MONOMER or MetaCyc_GI2W_3260_MONOMER or MetaCyc_GI2W_3401_MONOMER or MetaCyc_GI2W_3678_MONOMER or MetaCyc_GI2W_3857_MONOMER or MetaCyc_GI2W_3867_MONOMER or MetaCyc_GI2W_3878_MONOMER or MetaCyc_GI2W_3982_MONOMER or MetaCyc_GI2W_4232_MONOMER. KEGG R03026.
- H(+) + NADH(2-) + acetoacetyl-CoA(4-) <=> (S)-3-hydroxybutanoyl-CoA(4-) + NAD(+) in the intracellular. (S)-3-Hydroxybutanoyl-CoA:NAD+ oxidoreductase (EC 1.1.1.157, 1.1.1.211, 1.1.1.35), encoded by Tpau_4183 or Tpau_0719 or Tpau_3667. KEGG R01975.
- H2O + NAD(+) + 4-trimethylammoniobutanal <=> 2 H(+) + NADH(2-) + 4-(trimethylammonio)butanoate in the intracellular. 4-Trimethylammoniobutanal:NAD+ 1-oxidoreductase (EC 1.2.1.3, 1.2.1.47), encoded by Tpau_4058. KEGG R03283.
- H(+) + NADH(2-) + crotonoyl-CoA(4-) <=> butanoyl-CoA + NAD(+) in the intracellular. Butanoyl-CoA:(acceptor) 2,3-oxidoreductase (EC 1.3.1.44, 1.3.8.1, 1.3.99.2), encoded by Tpau_0702 or Tpau_0678 or Tpau_1860 or Tpau_2682 or Tpau_2827 or Tpau_3029 or Tpau_4117 or MetaCyc_GI2W_3511_MONOMER. KEGG R01171.
- H(+) + crotonoyl-CoA(4-) + NADPH <=> butanoyl-CoA + NADP(+) in the intracellular. butanoyl-CoA:NADP+ 2,3-oxidoreductase (EC 1.3.1.86), no gene assigned. KEGG R09738.
- H2O + N(6)-hydroxy-L-lysine zwitterion + NADP(+) <=> dioxygen + NADPH + L-lysinium(1+) in the intracellular. L-lysine,NADPH:oxygen oxidoreductase (6-hydroxylating) (EC 1.14.13.59), encoded by MetaCyc_GI2W_4372_MONOMER or MetaCyc_GI2W_1766_MONOMER or MetaCyc_GI2W_3732_MONOMER. KEGG R00448.
- H2O + L-saccharopine + NAD(+) <=> H(+) + NADH(2-) + allysine zwitterion + L-glutamate in the intracellular. N6-(L-1,3-Dicarboxypropyl)-L-lysine:NAD+ oxidoreductase (EC 1.5.1.9), encoded by MetaCyc_GI2W_730_MONOMER. KEGG R02313.
- CoA + acetoacetyl-CoA(4-) <=> 2 acetyl-CoA(4-) in the intracellular. Acetyl-CoA:acetyl-CoA C-acetyltransferase (EC 2.3.1.16, 2.3.1.9), encoded by Tpau_0341 or Tpau_0428 or Tpau_1265 or Tpau_3820 or Tpau_3822 or Tpau_3832 or Tpau_4182. KEGG R00238.
- CO(2) + crotonoyl-CoA(4-) + a reduced electron-transfer flavoprotein <=> Electron-transferring flavoprotein + glutaryl-CoA(5-) in the intracellular. Glutaryl-CoA:(acceptor) 2,3-oxidoreductase (decarboxylating) (EC 1.3.8.6, 1.3.99.7), encoded by Tpau_1329 or Tpau_3043. KEGG R02488.
- dihydrolipoylprotein + glutaryl-CoA(5-) <=> CoA + [Dihydrolipoyllysine-residue succinyltransferase] S-glutaryldihydrolipoyllysine in the intracellular. Glutaryl-CoA:dihydrolipoamide S-succinyltransferase (EC 2.3.1.61), encoded by Tpau_1517. KEGG R02571.